Model Exported from COBRA Toolbox (emilpaulitz/PCM): MetaCyc:L-citrulline biosynthesis
Organism: Arabidopsis thaliana
7 reactions and 9 genes.

reaction | equation | compartment | EC | gene rule | PMID
ATP:L-glutamate 5-phosphotransferase | Adenosine 5-triphosphate + Glutamate + 2 H+, proton => Adenosine 5-diphosphate + L-gamma-glutamyl | chloroplast | 2.7.2.11 | lcl_NC_052352.1_prot_XP_038886603.1_2370 | -
L-glutamate-5-semialdehyde:NADP+ 5-oxidoreductase (phosphorylating) | NADPH + L-gamma-glutamyl => NADP+ + Orthophosphate + H+, proton + L-glutamic | chloroplast | 1.2.1.41 | lcl_NC_052352.1_prot_XP_038886603.1_2370 | -
(spontaneous) | L-glutamic <=> H2O, water + H+, proton + (S)-1-pyrroline-5-carboxylate | chloroplast | - | - | -
L-glutamine amidohydrolase | H2O, water + Glutamine => Ammonia + Glutamate | chloroplast | 1.4.7.1, 2.6.1.85, 6.3.4.2, 6.3.5.5 | lcl_NC_052349.1_prot_XP_038893053.1_1476 or lcl_NC_052349.1_prot_XP_038893061.1_1477 or lcl_NC_052359.1_prot_XP_038903572.1_2783 | -
L-ornithine:2-oxo-acid aminotransferase | alpha-Ketoglutarate, 2-Oxoglutarate + L-Ornithine + H+, proton <=> Glutamate + L-glutamic | chloroplast | 2.6.1.13 | GRMZM2G119583_T02.CDS or GRMZM2G119583_T01.CDS or GRMZM2G005973_T01.CDS | -
L-arginine amidinohydrolase | H2O, water + L-Arginine <=> L-Ornithine + Urea | chloroplast | 3.5.3.1 | ARGAH2 | -
Carbamoyl-phosphate:L-ornithine carbamoyltransferase | L-Ornithine + Carbamoyl phosphate <=> Orthophosphate + L-Citrulline | chloroplast | 2.1.3.3 | LOC120086832 | -

Genes: lcl_NC_052352.1_prot_XP_038886603.1_2370, lcl_NC_052349.1_prot_XP_038893053.1_1476, lcl_NC_052349.1_prot_XP_038893061.1_1477, lcl_NC_052359.1_prot_XP_038903572.1_2783, LOC120086832, ARGAH2, GRMZM2G119583_T02.CDS, GRMZM2G119583_T01.CDS, GRMZM2G005973_T01.CDS